One subsystem of AGORA2 Enterococcus faecium 7330381 1, a genome-scale metabolic model of Enterococcus faecium 7330381 1, version 2.01: 4 reactions and 2 genes.

- Chloramphenicol + proton + Nicotinamide adenine dinucleotide phosphate - reduced ⇌ Water + Nicotinamide adenine dinucleotide phosphate + Nitrosochloramphenicol in the cytosol. Chloramphenicol Microbiota nitroreduction, encoded by 1157419.3.1311.peg.
- Clonazepam + 3 proton + 3 Nicotinamide adenine dinucleotide phosphate - reduced ⇌ 7-Aminoclonazepam + 2 Water + 3 Nicotinamide adenine dinucleotide phosphate in the cytosol. Clonazepam Microbiota nitroreduction, encoded by 1157419.3.1311.peg.
- Gemcitabine + Water + proton → 2,2-Difluorodeoxyuridine + Ammonium in the cytosol. Cytidine Deaminase (Gemcitabine), encoded by 1157419.3.337.peg.
- 3 proton + 3 Nicotinamide adenine dinucleotide phosphate - reduced + Nitrazepam, Benzalin, Neozepam ⇌ 7-Amino Nitrozepam + 2 Water + 3 Nicotinamide adenine dinucleotide phosphate in the cytosol. Nitrazepam Microbiota nitroreduction, encoded by 1157419.3.1311.peg.

Genes: 1157419.3.1311.peg, 1157419.3.337.peg

Subsystem: Drug metabolism